Arginine and proline metabolism in Aphanizomenon flos aquae NIES 81
Subsystem of EMBL GEMs Aphanizomenon flos aquae NIES 81, a genome-scale metabolic model of Aphanizomenon flos aquae NIES 81. It holds 30 reactions and 23 genes.
The model file names no subsystems; reactions are grouped by the subsystem or pathway that their identifiers have in BiGG, VMH, KEGG or MetaCyc, so a group may be only a fragment of its pathway.

reaction | equation | compartment | EC | gene rule | PMID
Acetylornithine transaminase | N2-Acetyl-L-ornithine + 2-Oxoglutarate <-> N-Acetyl-L-glutamate 5-semialdehyde + L-Glutamate | cytosol | 2.6.1.11 | WP_027400828.1 | -
N-acetyl-g-glutamyl-phosphate reductase | N-Acetyl-L-glutamate 5-semialdehyde + NADP+ + Phosphate <-> N-Acetyl-L-glutamyl 5-phosphate + H+ + NADPH | cytosol | 1.2.1.38 | WP_027400753.1 | -
N-acetylornithine deacetylase | N-Acetyl-L-glutamate 5-semialdehyde + H2O -> Acetate + L-Glutamate 5-semialdehyde | cytosol | - | - | -
L-glutamate 5-semialdehyde dehydratase (spontaneous) | L-Glutamate 5-semialdehyde -> 1-Pyrroline-5-carboxylate + H+ + H2O | cytosol | - | none (spontaneous) | -
1-pyrroline-5-carboxylate dehydrogenase | 1-Pyrroline-5-carboxylate + 2 H2O + NAD+ -> L-Glutamate + H+ + NADH | cytosol | 1.5.1.12 | WP_027404658.1 | -
N-acetylglutamate synthase | Acetyl-CoA + L-Glutamate -> N-Acetyl-L-glutamate + CoA + H+ | cytosol | 2.3.1.1 | WP_027401022.1 | -
Acetylglutamate kinase | N-Acetyl-L-glutamate + ATP -> N-Acetyl-L-glutamyl 5-phosphate + ADP | cytosol | 2.7.2.8 | WP_027400611.1 | -
Glutamate 5-kinase | ATP + L-Glutamate -> ADP + L-Glutamate 5-phosphate | cytosol | 2.7.2.11 | WP_027400767.1 | -
Glutamate-5-semialdehyde dehydrogenase | L-Glutamate 5-phosphate + H+ + NADPH -> L-Glutamate 5-semialdehyde + NADP+ + Phosphate | cytosol | 1.2.1.41 | WP_027402117.1 or WP_027402299.1 | -
Pyrroline-5-carboxylate reductase | 1-Pyrroline-5-carboxylate + 2 H+ + NADPH -> NADP+ + L-Proline | cytosol | 1.5.1.2 | WP_027402698.1 | -
Proline dehydrogenase | FAD + L-Proline -> 1-Pyrroline-5-carboxylate + FADH2 + H+ | cytosol | 1.5.99.8 | WP_027404658.1 | -
Pyrroline-5-carboxylate reductase(nadh) | 1-Pyrroline-5-carboxylate + 2 H+ + NADH -> NAD+ + L-Proline | cytosol | 1.5.99.8 | WP_027402698.1 | -
Adenosylmethionine decarboxylase | S-Adenosyl-L-methionine + H+ -> S-Adenosylmethioninamine + CO2 | cytosol | 4.1.1.50 | - | -
Spermidine synthase | S-Adenosylmethioninamine + Putrescine -> 5-Methylthioadenosine + H+ + Spermidine | cytosol | 2.5.1.16 | - | -
5  methylthioadenosine phosphorylase | 5-Methylthioadenosine + Phosphate -> Adenine + 5-Methylthio-5-deoxy-D-ribose 1-phosphate | cytosol | 2.4.2.28 | WP_027404511.1 | -
5-methylthioribose-1-phosphate isomerase | 5-Methylthio-5-deoxy-D-ribose 1-phosphate <-> 5-Methylthio-5-deoxy-D-ribulose 1-phosphate | cytosol | 5.3.1.23 | WP_027400680.1 | -
5-Methylthio-5-deoxy-D-ribulose 1-phosphate dehydratase | 5-Methylthio-5-deoxy-D-ribulose 1-phosphate -> H2O + 2,3-diketo-5-methylthio-1-phosphopentane | cytosol | 4.2.1.109 | - | -
2,3-diketo-5-methylthio-1-phosphopentane degradation reaction | 3 H2O + 2 NAD+ + 2,3-diketo-5-methylthio-1-phosphopentane -> Formate + 4 H+ + 2 NADH + Phosphate + 2-keto-4-methylthiobutyrate | cytosol | - | - | -
Carbamoyl-phosphate synthase (glutamine-hydrolysing) | 2 ATP + L-Glutamine + H2O + Bicarbonate -> 2 ADP + Carbamoyl phosphate + L-Glutamate + 2 H+ + Phosphate | cytosol | 6.3.5.5 | WP_027401412.1 and WP_027404960.1 | -
Ornithine carbamoyltransferase | Carbamoyl phosphate + Ornithine <-> L-Citrulline + H+ + Phosphate | cytosol | 2.1.3.3 | WP_027403744.1 | -
Argininosuccinate synthase | L-Aspartate + ATP + L-Citrulline -> AMP + N(omega)-(L-Arginino)succinate + H+ + Diphosphate | cytosol | 6.3.4.5 | WP_027402853.1 | -
Argininosuccinate lyase | N(omega)-(L-Arginino)succinate <-> L-Arginine + Fumarate | cytosol | 4.3.2.1 | WP_027401343.1 | -
Arginine decarboxylase | L-Arginine + H+ -> Agmatine + CO2 | cytosol | 4.1.1.19 | WP_027401367.1 | -
Agmatinase | Agmatine + H2O -> Putrescine + Urea | cytosol | 3.5.3.11 | WP_027404234.1 | -
Putrescine Transaminase | 2-Oxoglutarate + Putrescine -> 4-Aminobutanal + L-Glutamate | cytosol | 2.6.1.82 | - | -
Aminobutyraldehyde dehydrogenase | 4-Aminobutanal + H2O + NAD+ -> 4-Aminobutanoate + 2 H+ + NADH | cytosol | 1.2.1.3 | WP_027404837.1 | -
4-aminobutyrate transaminase | 4-Aminobutanoate + 2-Oxoglutarate -> L-Glutamate + Succinic semialdehyde | cytosol | 2.6.1.19 | WP_027400828.1 or WP_027404662.1 | -
Succinate-semialdehyde dehydrogenase (NAD) | H2O + NAD+ + Succinic semialdehyde -> 2 H+ + NADH + Succinate | cytosol | 1.2.1.24 | WP_027402481.1 | -
Succinate-semialdehyde dehydrogenase (NADP) | H2O + NADP+ + Succinic semialdehyde -> 2 H+ + NADPH + Succinate | cytosol | 1.2.1.79 | WP_027402481.1 or WP_027403621.1 | -
Ornithine Decarboxylase | H+ + Ornithine -> CO2 + Putrescine | cytosol | 4.1.1.17 | WP_027403377.1 | -